Lactobacillus salivarius strain KLW008 (Tjmoutinho/Lactobacillus): One carbon pool by folate
Organism: Ligilactobacillus salivarius
10 reactions and 6 genes.
The model file names no subsystems; reactions are grouped by the subsystem or pathway that their identifiers have in BiGG, VMH, KEGG or MetaCyc, so a group may be only a fragment of its pathway.

1. 5,10-methylenetetrahydrofolate:NADP+ oxidoreductase, EC 1.5.1.5
   NADP + 5-10-Methylenetetrahydrofolate <-> NADPH + 5-10-Methenyltetrahydrofolate  (cytosol)
   Genes: 1624__SBML_DOTbSBML_DOT__peg_._950 and 1624__SBML_DOTbSBML_DOT__peg_._950

2. 5,10-Methenyltetrahydrofolate 5-hydrolase(decyclizing), EC 3.5.4.9
   H2O + 5-10-Methenyltetrahydrofolate <-> H+ + 10-Formyltetrahydrofolate  (cytosol)
   Genes: 1624__SBML_DOTbSBML_DOT__peg_._1379 or (1624__SBML_DOTbSBML_DOT__peg_._950 and 1624__SBML_DOTbSBML_DOT__peg_._950)

3. Formate:tetrahydrofolate ligase (ADP-forming), EC 6.3.4.3
   ATP + Formate + Tetrahydrofolate <-> ADP + Phosphate + 10-Formyltetrahydrofolate  (cytosol)
   Genes: 1624__SBML_DOTbSBML_DOT__peg_._1379

4. rxn03005, EC 2.1.2.2
   2 H+ + Tetrahydrofolate + N-Formyl-GAR <-> H2O + 5-10-Methenyltetrahydrofolate + GAR  (cytosol)
   Genes: 1624__SBML_DOTbSBML_DOT__peg_._1588

5. S-Aminomethyldihydrolipoylprotein:(6S)-tetrahydrofolate aminomethyltransferase (ammonia-forming), EC 2.1.2.10
   H2O + 5-10-Methenyltetrahydrofolate <-> H+ + 5-Formyltetrahydrofolate  (cytosol)
   Genes: 1624__SBML_DOTbSBML_DOT__peg_._1588

6. 5-Formyltetrahydrofolate:L-glutamate N-formiminotransferase, EC 2.1.2.5
   L-Glutamate + 5-Formyltetrahydrofolate <-> H+ + Tetrahydrofolate + N-Formyl-L-glutamate  (cytosol)
   Genes: 1624__SBML_DOTbSBML_DOT__peg_._1928

7. 5,6,7,8-Tetrahydrofolate:NADP+ oxidoreductase, EC 1.5.1.3
   NADP + Tetrahydrofolate <-> NADPH + H+ + Dihydrofolate  (cytosol)
   Genes: 1624__SBML_DOTbSBML_DOT__peg_._1723

8. Dihydrofolate:NADP+ oxidoreductase, EC 1.5.1.3
   NADP + Dihydrofolate <-> NADPH + H+ + Folate  (cytosol)
   Genes: 1624__SBML_DOTbSBML_DOT__peg_._1723

9. 5-Formyltetrahydrofolate cyclo-ligase (ADP-forming), EC 6.3.3.2
   ATP + 5-Formyltetrahydrofolate -> ADP + Phosphate + 5-10-Methenyltetrahydrofolate  (cytosol)
   Genes: 1624__SBML_DOTbSBML_DOT__peg_._965

10. 5-methyltetrahydrofolate:NADP+ oxidoreductase, EC 1.5.1.20
   NADPH + H+ + 5-10-Methylenetetrahydrofolate -> NADP + 5-Methyltetrahydrofolate  (cytosol)

Genes: 1624__SBML_DOTbSBML_DOT__peg_._950, 1624__SBML_DOTbSBML_DOT__peg_._1928, 1624__SBML_DOTbSBML_DOT__peg_._1379, 1624__SBML_DOTbSBML_DOT__peg_._965, 1624__SBML_DOTbSBML_DOT__peg_._1588, 1624__SBML_DOTbSBML_DOT__peg_._1723